Beta oxidation of even-chain fatty acids (mitochondrial) in Homo sapiens
Subsystem of model (SysBioChalmers/EnzymeConstrained_humanModels), a genome-scale metabolic model of Homo sapiens. It holds 59 reactions and 13 genes.

reaction | equation | compartment | EC | gene rule | PMID
Medium-Chain Acyl Coenzyme A Dehydrogenase | docosanoyl-CoA + FAD → (2E)-docosenoyl-CoA + FADH2 | mitochondria | 1.3.8.7, 1.3.8.8, 1.3.8.9, 1.3.99.- | ACADVL or ACADL or ACADM or ACAD9 | -
Enoyl Coenzyme A Hydratase | (2E)-docosenoyl-CoA + H2O → 3-hydroxydocosanoyl-CoA | mitochondria | 4.2.1.17 | HADHA or EHHADH or ECHS1 | -
3-Hydroxyacyl Coenzyme A Dehydrogenase | 3-hydroxydocosanoyl-CoA + NAD+ → 3-oxodocosanoyl-CoA + H+ + NADH | mitochondria | 1.1.1.35, 1.1.1.211 | HSD17B10 or HADHA or HADH | -
Acetyl Coenzyme A C-Acyltransferase | 3-oxodocosanoyl-CoA + CoA → acetyl-CoA + eicosanoyl-CoA | mitochondria | 2.3.1.16, 1.1.1.211 | HADHA or HADHB or ACAA2 | -
Medium-Chain Acyl Coenzyme A Dehydrogenase | eicosanoyl-CoA + FAD → (2E)-eicosenoyl-CoA + FADH2 | mitochondria | 1.3.8.7, 1.3.8.8, 1.3.8.9, 1.3.99.- | ACADVL or ACADL or ACADM or ACAD9 | -
Enoyl Coenzyme A Hydratase | (2E)-eicosenoyl-CoA + H2O → 3-hydroxyeicosanoyl-CoA | mitochondria | 4.2.1.17 | HADHA or EHHADH or ECHS1 | -
3-Hydroxyacyl Coenzyme A Dehydrogenase | 3-hydroxyeicosanoyl-CoA + NAD+ → 3-oxoeicosanoyl-CoA + H+ + NADH | mitochondria | 1.1.1.35, 1.1.1.211 | HSD17B10 or HADHA or HADH | -
Acetyl Coenzyme A C-Acyltransferase | 3-oxoeicosanoyl-CoA + CoA → acetyl-CoA + stearoyl-CoA | mitochondria | 2.3.1.16, 1.1.1.211 | HADHA or HADHB or ACAA2 | -
Medium-Chain Acyl Coenzyme A Dehydrogenase | FAD + stearoyl-CoA → (2E)-octadecenoyl-CoA + FADH2 | mitochondria | 1.3.8.7, 1.3.8.8, 1.3.8.9, 1.3.99.- | ACADVL or ACADL or ACADM or ACAD9 | -
Enoyl Coenzyme A Hydratase | (2E)-octadecenoyl-CoA + H2O → 3-hydroxyoctadecanoyl-CoA | mitochondria | 4.2.1.17 | HADHA or EHHADH or ECHS1 | -
3-Hydroxyacyl Coenzyme A Dehydrogenase | 3-hydroxyoctadecanoyl-CoA + NAD+ → 3-oxooctadecanoyl-CoA + H+ + NADH | mitochondria | 1.1.1.35, 1.1.1.211 | HSD17B10 or HADHA or HADH | -
HMR_3118 | 3-oxooctadecanoyl-CoA + CoA → acetyl-CoA + palmitoyl-CoA | mitochondria | 2.3.1.16, 1.1.1.211 | HADHA or HADHB or ACAA2 | -
HMR_3121 | FAD + palmitoyl-CoA → (2E)-hexadecenoyl-CoA + FADH2 | mitochondria | 1.3.8.7, 1.3.8.8, 1.3.8.9, 1.3.99.- | ACADVL or ACADL or ACADM or ACAD9 | 13295225, 1540149
HMR_3122 | (2E)-hexadecenoyl-CoA + H2O → (S)-3-hydroxyhexadecanoyl-CoA | mitochondria | 4.2.1.17 | HADHA or EHHADH or ECHS1 | 8012501, 8188243, 1550553
HMR_3123 | (S)-3-hydroxyhexadecanoyl-CoA + NAD+ → 3-oxopalmitoyl-CoA + H+ + NADH | mitochondria | 1.1.1.35, 1.1.1.211 | HSD17B10 or HADHA or HADH | 10231530, 10329704, 1550553, 1651711, 7150615, 8188243, 8687463, 9553139
HMR_3125 | 3-oxopalmitoyl-CoA + CoA → acetyl-CoA + myristoyl-CoA | mitochondria | 2.3.1.16, 1.1.1.211 | HADHA or HADHB or ACAA2 | 10706581, 1121274, 1679347, 3194209, 6378901, 8241273
Medium-Chain Acyl Coenzyme A Dehydrogenase | FAD + myristoyl-CoA → (2E)-tetradecenoyl-CoA + FADH2 | mitochondria | 1.3.8.7, 1.3.8.8, 1.3.8.9, 1.3.99.- | ACADVL or ACADL or ACADM or ACAD9 | 13295225, 1540149
HMR_3129 | (2E)-tetradecenoyl-CoA + H2O → (S)-3-hydroxytetradecanoyl-CoA | mitochondria | 4.2.1.17 | HADHA or EHHADH or ECHS1 | 8012501, 8188243, 1550553
HMR_3130 | (S)-3-hydroxytetradecanoyl-CoA + NAD+ → 3-oxotetradecanoyl-CoA + H+ + NADH | mitochondria | 1.1.1.35, 1.1.1.211 | HSD17B10 or HADHA or HADH | 10231530, 10329704, 1550553, 1651711, 7150615, 8188243, 8687463, 9553139
HMR_3132 | 3-oxotetradecanoyl-CoA + CoA → acetyl-CoA + lauroyl-CoA | mitochondria | 2.3.1.16, 1.1.1.211 | HADHA or HADHB or ACAA2 | 1121274, 1679347, 3194209, 6378901, 8241273, 1550553
HMR_3135 | FAD + lauroyl-CoA → (2E)-dodecenoyl-CoA + FADH2 | mitochondria | 1.3.8.7, 1.3.8.8, 1.3.8.9, 1.3.99.- | ACADVL or ACADL or ACADM or ACAD9 | 13295225, 1540149
HMR_3136 | (2E)-dodecenoyl-CoA + H2O → (S)-3-hydroxydodecanoyl-CoA | mitochondria | 4.2.1.17 | HADHA or EHHADH or ECHS1 | 8012501, 8188243, 13295248
HMR_3137 | (S)-3-hydroxydodecanoyl-CoA + NAD+ → 3-oxododecanoyl-CoA + H+ + NADH | mitochondria | 1.1.1.35, 1.1.1.211 | HSD17B10 or HADHA or HADH | 10231530, 10329704, 1550553, 1651711, 7150615, 8188243, 8687463, 9553139
HMR_3139 | 3-oxododecanoyl-CoA + CoA → acetyl-CoA + decanoyl-CoA | mitochondria | 2.3.1.16, 1.1.1.211 | HADHA or HADHB or ACAA2 | 1121274, 1679347, 3194209, 6378901, 8241273, 1550553
HMR_3142 | decanoyl-CoA + FAD → (2E)-decenoyl-CoA + FADH2 | mitochondria | 1.3.8.7, 1.3.99.- | ACADM or ACAD9 | 13295225, 3597357
HMR_3143 | (2E)-decenoyl-CoA + H2O → (S)-hydroxydecanoyl-CoA | mitochondria | 4.2.1.17 | HADHA or EHHADH or ECHS1 | 8012501, 8188243, 13295248
HMR_3144 | (S)-hydroxydecanoyl-CoA + NAD+ → 3-oxodecanoyl-CoA + H+ + NADH | mitochondria | 1.1.1.35, 1.1.1.211 | HSD17B10 or HADHA or HADH | 10231530, 10329704, 1550553, 1651711, 7150615, 8188243, 8687463, 9553139
HMR_3146 | 3-oxodecanoyl-CoA + CoA → acetyl-CoA + octanoyl-CoA | mitochondria | 2.3.1.16, 1.1.1.211 | HADHA or HADHB or ACAA2 | 1121274, 1679347, 3194209, 6378901, 8241273, 1550553
Medium-Chain Acyl Coenzyme A Dehydrogenase | FAD + octanoyl-CoA → (2E)-octenoyl-CoA + FADH2 | mitochondria | 1.3.8.7, 1.3.99.- | ACADM or ACAD9 | 13295225, 3597357
HMR_3150 | (2E)-octenoyl-CoA + H2O → (S)-hydroxyoctanoyl-CoA | mitochondria | 4.2.1.17 | HADHA or EHHADH or ECHS1 | 8012501, 8188243, 13295248
HMR_3151 | (S)-hydroxyoctanoyl-CoA + NAD+ → 3-oxooctanoyl-CoA + H+ + NADH | mitochondria | 1.1.1.35, 1.1.1.211 | HSD17B10 or HADHA or HADH | 10231530, 10329704, 1550553, 1651711, 7150615, 8188243, 8687463, 9553139
HMR_3153 | 3-oxooctanoyl-CoA + CoA → acetyl-CoA + hexanoyl-CoA | mitochondria | 2.3.1.16, 1.1.1.211 | HADHA or HADHB or ACAA2 | 1121274, 1679347, 3194209, 6378901, 8241273, 1550553
HMR_3156 | FAD + hexanoyl-CoA → (2E)-hexenoyl-CoA + FADH2 | mitochondria | 1.3.8.5 | ACADSB | 13295225, 3597357
HMR_3157 | (2E)-hexenoyl-CoA + H2O → (S)-hydroxyhexanoyl-CoA | mitochondria | 4.2.1.17 | HADHA or EHHADH or ECHS1 | 8012501, 8188243
HMR_3158 | (S)-hydroxyhexanoyl-CoA + NAD+ → 3-oxohexanoyl-CoA + H+ + NADH | mitochondria | 1.1.1.35, 1.1.1.211 | HSD17B10 or HADHA or HADH | 10231530, 10329704, 1550553, 1651711, 7150615, 8188243, 8687463, 9553139
HMR_3160 | 3-oxohexanoyl-CoA + CoA → acetyl-CoA + butyryl-CoA | mitochondria | 2.3.1.16, 1.1.1.211 | HADHA or HADHB or ACAA2 | 10806397, 1121274, 1679347, 1735445, 1979337, 2048733, 3194209, 6378901, 8241273, 1550553
Enoyl Coenzyme A Hydratase | (9E)-tetradecenoyl-CoA + 6 CoA + 5 FAD + 6 H2O + 6 NAD+ → 7 acetyl-CoA + 5 FADH2 + 6 H+ + 6 NADH | mitochondria | 4.2.1.17, 1.1.1.35, 1.1.1.211, 1.3.8.7, 1.3.8.8, 1.3.8.9, 2.3.1.16 | ACAA1 or HSD17B10 or ACADVL or HADHA or ACADL or ACADM or ECHS1 or HADHB or HADH or ACAA2 or ACAD9 | -
Enoyl Coenzyme A Hydratase | (13Z)-octadecenoyl-CoA + 8 CoA + 7 FAD + 8 H2O + 8 NAD+ → 9 acetyl-CoA + 7 FADH2 + 8 H+ + 8 NADH | mitochondria | 4.2.1.17, 1.1.1.35, 1.1.1.211, 1.3.8.7, 1.3.8.8, 1.3.8.9, 2.3.1.16 | ACAA1 or HSD17B10 or ACADVL or HADHA or ACADL or ACADM or ECHS1 or HADHB or HADH or ACAA2 or ACAD9 | -
Enoyl Coenzyme A Hydratase | (9E)-octadecenoyl-CoA + 8 CoA + 7 FAD + 8 H2O + 8 NAD+ → 9 acetyl-CoA + 7 FADH2 + 8 H+ + 8 NADH | mitochondria | 4.2.1.17, 1.1.1.35, 1.1.1.211, 1.3.8.7, 1.3.8.8, 1.3.8.9, 2.3.1.16 | ACAA1 or HSD17B10 or ACADVL or HADHA or ACADL or ACADM or ECHS1 or HADHB or HADH or ACAA2 or ACAD9 | -
Enoyl Coenzyme A Hydratase | (7Z)-octadecenoyl-CoA + 8 CoA + 7 FAD + 8 H2O + 8 NAD+ → 9 acetyl-CoA + 7 FADH2 + 8 H+ + 8 NADH | mitochondria | 4.2.1.17, 1.1.1.35, 1.1.1.211, 1.3.8.7, 1.3.8.8, 1.3.8.9, 2.3.1.16 | ACAA1 or HSD17B10 or ACADVL or HADHA or ACADL or ACADM or ECHS1 or HADHB or HADH or ACAA2 or ACAD9 | -
Enoyl Coenzyme A Hydratase | (6Z,9Z)-octadecadienoyl-CoA + 8 CoA + 6 FAD + 8 H2O + 8 NAD+ → 9 acetyl-CoA + 6 FADH2 + 8 H+ + 8 NADH | mitochondria | 4.2.1.17, 1.1.1.35, 1.1.1.211, 1.3.8.7, 1.3.8.8, 1.3.8.9, 2.3.1.16 | ACAA1 or HSD17B10 or ACADVL or HADHA or ACADL or ACADM or ECHS1 or HADHB or HADH or ACAA2 or ACAD9 | -
Enoyl Coenzyme A Hydratase | 9-eicosenoyl-CoA + 9 CoA + 8 FAD + 9 H2O + 9 NAD+ → 10 acetyl-CoA + 8 FADH2 + 9 H+ + 9 NADH | mitochondria | 4.2.1.17, 1.1.1.35, 1.1.1.211, 1.3.8.7, 1.3.8.8, 1.3.8.9, 2.3.1.16 | ACAA1 or HSD17B10 or ACADVL or HADHA or ACADL or ACADM or ECHS1 or HADHB or HADH or ACAA2 or ACAD9 | -
Enoyl Coenzyme A Hydratase | (8Z,11Z)-eicosadienoyl-CoA + 9 CoA + 7 FAD + 9 H2O + 9 NAD+ → 10 acetyl-CoA + 7 FADH2 + 9 H+ + 9 NADH | mitochondria | 4.2.1.17, 1.1.1.35, 1.1.1.211, 1.3.8.7, 1.3.8.8, 1.3.8.9, 2.3.1.16 | ACAA1 or HSD17B10 or ACADVL or HADHA or ACADL or ACADM or ECHS1 or HADHB or HADH or ACAA2 or ACAD9 | -
Enoyl Coenzyme A Hydratase | (5Z,8Z,11Z)-eicosatrienoyl-CoA + 9 CoA + 6 FAD + 9 H2O + 9 NAD+ → 10 acetyl-CoA + 6 FADH2 + 9 H+ + 9 NADH | mitochondria | 4.2.1.17, 1.1.1.35, 1.1.1.211, 1.3.8.7, 1.3.8.8, 1.3.8.9, 2.3.1.16 | ACAA1 or HSD17B10 or ACADVL or HADHA or ACADL or ACADM or ECHS1 or HADHB or HADH or ACAA2 or ACAD9 | -
Enoyl Coenzyme A Hydratase | (11Z)-docosenoyl-CoA + 10 CoA + 9 FAD + 10 H2O + 10 NAD+ → 11 acetyl-CoA + 9 FADH2 + 10 H+ + 10 NADH | mitochondria | 4.2.1.17, 1.1.1.35, 1.1.1.211, 1.3.8.7, 1.3.8.8, 1.3.8.9, 2.3.1.16 | ACAA1 or HSD17B10 or ACADVL or HADHA or ACADL or ACADM or ECHS1 or HADHB or HADH or ACAA2 or ACAD9 | -
Enoyl Coenzyme A Hydratase | (7Z,10Z,13Z,16Z)-docosatetraenoyl-CoA + 10 CoA + 6 FAD + 10 H2O + 10 NAD+ → 11 acetyl-CoA + 6 FADH2 + 10 H+ + 10 NADH | mitochondria | 4.2.1.17, 1.1.1.35, 1.1.1.211, 1.3.8.7, 1.3.8.8, 1.3.8.9, 2.3.1.16 | ACAA1 or HSD17B10 or ACADVL or HADHA or ACADL or ACADM or ECHS1 or HADHB or HADH or ACAA2 or ACAD9 | -
Enoyl Coenzyme A Hydratase | (4Z,7Z,10Z,13Z,16Z)-docosapentaenoyl-CoA + 10 CoA + 5 FAD + 10 H2O + 10 NAD+ → 11 acetyl-CoA + 5 FADH2 + 10 H+ + 10 NADH | mitochondria | 4.2.1.17, 1.1.1.35, 1.1.1.211, 1.3.8.7, 1.3.8.8, 1.3.8.9, 2.3.1.16 | ACAA1 or HSD17B10 or ACADVL or HADHA or ACADL or ACADM or ECHS1 or HADHB or HADH or ACAA2 or ACAD9 | -
Enoyl Coenzyme A Hydratase | (11Z,14Z)-eicosadienoyl-CoA + 9 CoA + 7 FAD + 9 H2O + 9 NAD+ → 10 acetyl-CoA + 7 FADH2 + 9 H+ + 9 NADH | mitochondria | 4.2.1.17, 1.1.1.35, 1.1.1.211, 1.3.8.7, 1.3.8.8, 1.3.8.9, 2.3.1.16 | ACAA1 or HSD17B10 or ACADVL or HADHA or ACADL or ACADM or ECHS1 or HADHB or HADH or ACAA2 or ACAD9 | -
Enoyl Coenzyme A Hydratase | (13Z,16Z)-docosadienoyl-CoA + 10 CoA + 8 FAD + 10 H2O + 10 NAD+ → 11 acetyl-CoA + 8 FADH2 + 10 H+ + 10 NADH | mitochondria | 4.2.1.17, 1.1.1.35, 1.1.1.211, 1.3.8.7, 1.3.8.8, 1.3.8.9, 2.3.1.16 | ACAA1 or HSD17B10 or ACADVL or HADHA or ACADL or ACADM or ECHS1 or HADHB or HADH or ACAA2 or ACAD9 | -
Enoyl Coenzyme A Hydratase | 10,13,16-docosatrienoyl-CoA + 10 CoA + 7 FAD + 10 H2O + 10 NAD+ → 11 acetyl-CoA + 7 FADH2 + 10 H+ + 10 NADH | mitochondria | 4.2.1.17, 1.1.1.35, 1.1.1.211, 1.3.8.7, 1.3.8.8, 1.3.8.9, 2.3.1.16 | ACAA1 or HSD17B10 or ACADVL or HADHA or ACADL or ACADM or ECHS1 or HADHB or HADH or ACAA2 or ACAD9 | -
Enoyl Coenzyme A Hydratase | 8 CoA + 5 FAD + 8 H2O + linolenoyl-CoA + 8 NAD+ → 9 acetyl-CoA + 5 FADH2 + 8 H+ + 8 NADH | mitochondria | 4.2.1.17, 1.1.1.35, 1.1.1.211, 1.3.8.7, 1.3.8.8, 1.3.8.9, 2.3.1.16 | ACAA1 or HSD17B10 or ACADVL or HADHA or ACADL or ACADM or ECHS1 or HADHB or HADH or ACAA2 or ACAD9 | -
Enoyl Coenzyme A Hydratase | (6Z,9Z,12Z,15Z)-octadecatetraenoyl-CoA + 8 CoA + 4 FAD + 8 H2O + 8 NAD+ → 9 acetyl-CoA + 4 FADH2 + 8 H+ + 8 NADH | mitochondria | 4.2.1.17, 1.1.1.35, 1.1.1.211, 1.3.8.7, 1.3.8.8, 1.3.8.9, 2.3.1.16 | ACAA1 or HSD17B10 or ACADVL or HADHA or ACADL or ACADM or ECHS1 or HADHB or HADH or ACAA2 or ACAD9 | -
Enoyl Coenzyme A Hydratase | (8Z,11Z,14Z,17Z)-eicosatetraenoyl-CoA + 9 CoA + 5 FAD + 9 H2O + 9 NAD+ → 10 acetyl-CoA + 5 FADH2 + 9 H+ + 9 NADH | mitochondria | 4.2.1.17, 1.1.1.35, 1.1.1.211, 1.3.8.7, 1.3.8.8, 1.3.8.9, 2.3.1.16 | ACAA1 or HSD17B10 or ACADVL or HADHA or ACADL or ACADM or ECHS1 or HADHB or HADH or ACAA2 or ACAD9 | -
Enoyl Coenzyme A Hydratase | (5Z,8Z,11Z,14Z,17Z)-eicosapentaenoyl-CoA + 9 CoA + 4 FAD + 9 H2O + 9 NAD+ → 10 acetyl-CoA + 4 FADH2 + 9 H+ + 9 NADH | mitochondria | 4.2.1.17, 1.1.1.35, 1.1.1.211, 1.3.8.7, 1.3.8.8, 1.3.8.9, 2.3.1.16 | ACAA1 or HSD17B10 or ACADVL or HADHA or ACADL or ACADM or ECHS1 or HADHB or HADH or ACAA2 or ACAD9 | -
Enoyl Coenzyme A Hydratase | (7Z,10Z,13Z,16Z,19Z)-docosapentaenoyl-CoA + 10 CoA + 5 FAD + 10 H2O + 10 NAD+ → 11 acetyl-CoA + 5 FADH2 + 10 H+ + 10 NADH | mitochondria | 4.2.1.17, 1.1.1.35, 1.1.1.211, 1.3.8.7, 1.3.8.8, 1.3.8.9, 2.3.1.16 | ACAA1 or HSD17B10 or ACADVL or HADHA or ACADL or ACADM or ECHS1 or HADHB or HADH or ACAA2 or ACAD9 | -
HMR_3430 | (4Z,7Z,10Z,13Z,16Z,19Z)-docosahexaenoyl-CoA + 10 CoA + 4 FAD + 10 H2O + 10 NAD+ → 11 acetyl-CoA + 4 FADH2 + 10 H+ + 10 NADH | mitochondria | 4.2.1.17, 1.1.1.35, 1.1.1.211, 1.3.8.7, 1.3.8.8, 1.3.8.9, 2.3.1.16 | ACAA1 or HSD17B10 or ACADVL or HADHA or ACADL or ACADM or ECHS1 or HADHB or HADH or ACAA2 or ACAD9 | -
Enoyl Coenzyme A Hydratase | (11Z,14Z,17Z)-eicosatrienoyl-CoA + 9 CoA + 6 FAD + 9 H2O + 9 NAD+ → 10 acetyl-CoA + 6 FADH2 + 9 H+ + 9 NADH | mitochondria | 4.2.1.17, 1.1.1.35, 1.1.1.211, 1.3.8.7, 1.3.8.8, 1.3.8.9, 2.3.1.16 | ACAA1 or HSD17B10 or ACADVL or HADHA or ACADL or ACADM or ECHS1 or HADHB or HADH or ACAA2 or ACAD9 | -
Enoyl Coenzyme A Hydratase | 13,16,19-docosatrienoyl-CoA + 10 CoA + 7 FAD + 10 H2O + 10 NAD+ → 11 acetyl-CoA + 7 FADH2 + 10 H+ + 10 NADH | mitochondria | 4.2.1.17, 1.1.1.35, 1.1.1.211, 1.3.8.7, 1.3.8.8, 1.3.8.9, 2.3.1.16 | ACAA1 or HSD17B10 or ACADVL or HADHA or ACADL or ACADM or ECHS1 or HADHB or HADH or ACAA2 or ACAD9 | -
Enoyl Coenzyme A Hydratase | 10,13,16,19-docosatetraenoyl-CoA + 10 CoA + 6 FAD + 10 H2O + 10 NAD+ → 11 acetyl-CoA + 6 FADH2 + 10 H+ + 10 NADH | mitochondria | 4.2.1.17, 1.1.1.35, 1.1.1.211, 1.3.8.7, 1.3.8.8, 1.3.8.9, 2.3.1.16 | ACAA1 or HSD17B10 or ACADVL or HADHA or ACADL or ACADM or ECHS1 or HADHB or HADH or ACAA2 or ACAD9 | -